One subsystem of GCF_001421785 (apachecolab/GEM-Generation-Pipeline), a genome-scale metabolic model of an organism or community that the file does not name: 48 reactions and 30 genes.
The model file names no subsystems; reactions are grouped by the subsystem or pathway that their identifiers have in BiGG, VMH, KEGG or MetaCyc, so a group may be only a fragment of its pathway.

1. 3-hydroxyacyl-[acyl-carrier-protein] dehydratase (n-C8:0), EC 2.3.1.-, 2.3.1.85, 2.3.1.86, 4.2.1.58, 4.2.1.59, 4.2.1.61
   (R)-3-Hydroxyoctanoyl-[acyl-carrier protein] → H2O + Trans-Oct-2-enoyl-[acyl-carrier protein]  (cytosol)
   Genes: WP_056424761.1

2. Enoyl-[acyl-carrier-protein] reductase (NADH) (n-C8:0), EC 2.3.1.-
   H+ + NADH + Trans-Oct-2-enoyl-[acyl-carrier protein] → NAD+ + Octanoyl-ACP (n-C8:0ACP)  (cytosol)
   Genes: WP_056421557.1 or WP_056421604.1

3. Fatty-acyl-ACP hydrolase, EC 3.1.2.21
   H2O + Octanoyl-ACP (n-C8:0ACP) → Acyl carrier protein + H+ + Octanoate (n-C8:0)  (cytosol)

4. Acyl-[acyl-carrier-protein] synthetase  (n-C14:1), EC 6.2.1.20
   Acyl carrier protein + ATP + Tetradecenoate (n-C14:1) → AMP + Diphosphate + Cis-tetradec-7-enoyl-[acyl-carrier protein] (n-C14:1)  (cytosol)
   Genes: WP_056424990.1

5. Acyl-[acyl-carrier-protein] synthetase  (n-C16:1)
   Acyl carrier protein + ATP + Hexadecenoate (n-C16:1) → AMP + Cis-hexadec-9-enoyl-[acyl-carrier protein] (n-C16:1) + Diphosphate  (cytosol)
   Genes: WP_056424990.1

6. Acyl-[acyl-carrier-protein] synthetase  (n-C12:0), EC 6.2.1.
   Acyl carrier protein + ATP + Dodecanoate (n-C12:0) → AMP + Dodecanoyl-ACP (n-C12:0ACP) + Diphosphate  (cytosol)
   Genes: WP_056424990.1

7. Acyl-[acyl-carrier-protein] synthetase  (n-C8:0), EC 6.2.1.
   Acyl carrier protein + ATP + Octanoate (n-C8:0) → AMP + Octanoyl-ACP (n-C8:0ACP) + Diphosphate  (cytosol)
   Genes: WP_056424990.1

8. Enoyl-[acyl-carrier-protein] reductase (NADPH) (n-C8:0), EC 2.3.1.86
   H+ + NADPH + Trans-Oct-2-enoyl-[acyl-carrier protein] → NADP+ + Octanoyl-ACP (n-C8:0ACP)  (cytosol)
   Genes: WP_056421604.1

9. D-alanine-D-alanine ligase (reversible), EC 6.3.2.4
   2 D-Alanine + ATP ⇌ ADP + D-Alanyl-D-alanine + H+ + Phosphate  (cytosol)
   Genes: WP_056423797.1

10. UDP-N-acetylmuramoyl-L-alanyl-D-glutamyl-meso-2,6-diaminopimeloyl-D-alanyl-D-alanine synthetase, EC 6.3.2.10
   D-Alanyl-D-alanine + ATP + UDP-N-acetylmuramoyl-L-alanyl-D-gamma-glutamyl-meso-2,6-diaminopimelate → ADP + H+ + Phosphate + UDP-N-acetylmuramoyl-L-alanyl-D-glutamyl-meso-2,6-diaminopimeloyl-D-alanyl-D-alanine  (cytosol)
   Genes: WP_056423784.1

11. Phospho-N-acetylmuramoyl-pentapeptide-transferase (meso-2,6-diaminopimelate), EC 2.7.8.13
   Undecaprenyl phosphate + UDP-N-acetylmuramoyl-L-alanyl-D-glutamyl-meso-2,6-diaminopimeloyl-D-alanyl-D-alanine → Undecaprenyl-diphospho-N-acetylmuramoyl-L-alanyl-D-glutamyl-meso-2,6-diaminopimeloyl-D-alanyl-D-alanine + UMP  (cytosol)
   Genes: WP_056423786.1

12. UDP-N-acetylglucosamine-N-acetylmuramyl-(pentapeptide)pyrophosphoryl-undecaprenol N-acetylglucosamine transferase, EC 2.4.1.227
   UDP-N-acetyl-D-glucosamine + Undecaprenyl-diphospho-N-acetylmuramoyl-L-alanyl-D-glutamyl-meso-2,6-diaminopimeloyl-D-alanyl-D-alanine → H+ + Undecaprenyl-diphospho-N-acetylmuramoyl-(N-acetylglucosamine)-L-ala-D-glu-meso-2,6-diaminopimeloyl-D-ala-D-ala + UDP  (cytosol)
   Genes: WP_056423790.1

13. Fatty-acid-CoA ligase (decanoate transport via vectoral Co-A coupling)
   ATP [cytosol] + CoA [cytosol] + Decanoate (n-C10:0) [periplasm] + H+ [periplasm] → AMP [cytosol] + Decanoyl-CoA (n-C10:0CoA) [cytosol] + H+ [cytosol] + Diphosphate [cytosol]
   Genes: WP_056426844.1

14. Fatty-acid-CoA thioesterase (decanoate), EC 3.1.2.2
   Decanoyl-CoA (n-C10:0CoA) + H2O → CoA + Decanoate (n-C10:0) + H+  (cytosol)
   Genes: WP_056424312.1

15. Fatty-acid-CoA ligase (dodecanoate transport via vectoral Co-A coupling)
   ATP [cytosol] + CoA [cytosol] + Dodecanoate (n-C12:0) [periplasm] + H+ [periplasm] → AMP [cytosol] + Dodecanoyl-CoA (n-C12:0CoA) [cytosol] + H+ [cytosol] + Diphosphate [cytosol]
   Genes: WP_056426844.1

16. Fatty-acid-CoA thioesterase (dodecanoate), EC 3.1.2.2
   Dodecanoyl-CoA (n-C12:0CoA) + H2O → CoA + Dodecanoate (n-C12:0) + H+  (cytosol)
   Genes: WP_056424312.1

17. Fatty-acid-CoA ligase (tetradecanoate transport via vectoral Co-A coupling)
   ATP [cytosol] + CoA [cytosol] + H+ [periplasm] + Tetradecanoate (n-C14:0) [periplasm] → AMP [cytosol] + H+ [cytosol] + Diphosphate [cytosol] + Tetradecanoyl-CoA (n-C14:0CoA) [cytosol]
   Genes: WP_056426844.1

18. Fatty-acid-CoA thioesterase (tetradecanoate), EC 3.1.2.2
   H2O + Tetradecanoyl-CoA (n-C14:0CoA) → CoA + H+ + Tetradecanoate (n-C14:0)  (cytosol)
   Genes: WP_056423559.1 or WP_056424312.1

19. Fatty-acid-CoA ligase (tetradecenoate transport via vectoral Co-A coupling)
   ATP [cytosol] + CoA [cytosol] + H+ [periplasm] + Tetradecenoate (n-C14:1) [periplasm] → AMP [cytosol] + H+ [cytosol] + Diphosphate [cytosol] + Tetradecenoyl-CoA (n-C14:1CoA) [cytosol]
   Genes: WP_056426844.1

20. Fatty-acid-CoA thioesterase (tetradecenoate)
   H2O + Tetradecenoyl-CoA (n-C14:1CoA) → CoA + H+ + Tetradecenoate (n-C14:1)  (cytosol)
   Genes: WP_056424312.1

21. Fatty-acid-CoA ligase (hexadecanoate transport via vectoral Co-A coupling)
   ATP [cytosol] + CoA [cytosol] + H+ [periplasm] + Hexadecanoate (n-C16:0) [periplasm] → AMP [cytosol] + H+ [cytosol] + Palmitoyl-CoA (n-C16:0CoA) [cytosol] + Diphosphate [cytosol]
   Genes: WP_056426844.1

22. Fatty-acid-CoA thioesterase (hexadecanoate), EC 3.1.2.2, 3.1.2.22
   H2O + Palmitoyl-CoA (n-C16:0CoA) → CoA + H+ + Hexadecanoate (n-C16:0)  (cytosol)
   Genes: WP_056423559.1 or WP_056424312.1

23. Fatty-acid-CoA ligase (hexadecenoate transport via vectoral Co-A coupling)
   ATP [cytosol] + CoA [cytosol] + H+ [periplasm] + Hexadecenoate (n-C16:1) [periplasm] → AMP [cytosol] + H+ [cytosol] + Hexadecenoyl-CoA (n-C16:1CoA) [cytosol] + Diphosphate [cytosol]
   Genes: WP_056426844.1

24. Fatty-acid-CoA thioesterase (hexadecenoate)
   H2O + Hexadecenoyl-CoA (n-C16:1CoA) → CoA + H+ + Hexadecenoate (n-C16:1)  (cytosol)
   Genes: WP_056423559.1 or WP_056424312.1

25. Fatty-acid-CoA ligase (octadecanoate transport via vectoral Co-A coupling)
   ATP [cytosol] + CoA [cytosol] + H+ [periplasm] + Octadecanoate (n-C18:0) [periplasm] → AMP [cytosol] + H+ [cytosol] + Diphosphate [cytosol] + Stearoyl-CoA (n-C18:0CoA) [cytosol]
   Genes: WP_056426844.1

26. Fatty-acid-CoA thioesterase (octadecanoate), EC 3.1.2.2
   H2O + Stearoyl-CoA (n-C18:0CoA) → CoA + H+ + Octadecanoate (n-C18:0)  (cytosol)
   Genes: WP_056424312.1

27. Fatty-acid-CoA ligase (octadecenoate transport via vectoral Co-A coupling)
   ATP [cytosol] + CoA [cytosol] + H+ [periplasm] + Octadecenoate (n-C18:1) [periplasm] → AMP [cytosol] + H+ [cytosol] + Octadecenoyl-CoA (n-C18:1CoA) [cytosol] + Diphosphate [cytosol]
   Genes: WP_056426844.1

28. Fatty-acid-CoA thioesterase (octadecenoate)
   H2O + Octadecenoyl-CoA (n-C18:1CoA) → CoA + H+ + Octadecenoate (n-C18:1)  (cytosol)
   Genes: WP_056424312.1

29. Fatty-acid-CoA ligase (hexanoate transport via vectoral Co-A coupling)
   ATP [cytosol] + CoA [cytosol] + H+ [periplasm] + Hexanoate (n-C6:0) [periplasm] → AMP [cytosol] + H+ [cytosol] + Hexanoyl-CoA (n-C6:0CoA) [cytosol] + Diphosphate [cytosol]
   Genes: WP_056426844.1

30. Fatty-acid-CoA thioesterase (hexanoate)
   H2O + Hexanoyl-CoA (n-C6:0CoA) → CoA + H+ + Hexanoate (n-C6:0)  (cytosol)
   Genes: WP_056424312.1

31. Fatty-acid-CoA ligase (octanoate transport via vectoral Co-A coupling)
   ATP [cytosol] + CoA [cytosol] + H+ [periplasm] + Octanoate (n-C8:0) [periplasm] → AMP [cytosol] + H+ [cytosol] + Octanoyl-CoA (n-C8:0CoA) [cytosol] + Diphosphate [cytosol]
   Genes: WP_056426844.1

32. Fatty-acid-CoA thioesterase (octanoate)
   H2O + Octanoyl-CoA (n-C8:0CoA) → CoA + H+ + Octanoate (n-C8:0)  (cytosol)
   Genes: WP_056424312.1

33. Glucosamine-1-phosphate N-acetyltransferase, EC 2.3.1.157, 2.3.1.4
   Acetyl-CoA + D-Glucosamine 1-phosphate → N-Acetyl-D-glucosamine 1-phosphate + CoA + H+  (cytosol)
   Genes: WP_056423718.1

34. UDP-N-acetylglucosamine diphosphorylase, EC 2.7.7.23
   N-Acetyl-D-glucosamine 1-phosphate + H+ + UTP → Diphosphate + UDP-N-acetyl-D-glucosamine  (cytosol)
   Genes: WP_056423718.1 or WP_056427149.1

35. UDP-N-acetylglucosamine 1-carboxyvinyltransferase, EC 2.5.1.7
   Phosphoenolpyruvate + UDP-N-acetyl-D-glucosamine → Phosphate + UDP-N-acetyl-3-O-(1-carboxyvinyl)-D-glucosamine  (cytosol)
   Genes: WP_056422574.1

36. UDP-N-acetylenolpyruvoylglucosamine reductase, EC 1.3.1.98
   H+ + NADPH + UDP-N-acetyl-3-O-(1-carboxyvinyl)-D-glucosamine → NADP+ + UDP-N-acetylmuramate  (cytosol)
   Genes: WP_056426710.1

37. UDP-N-acetylmuramoyl-L-alanine synthetase, EC 6.3.2.8
   L-Alanine + ATP + UDP-N-acetylmuramate → ADP + H+ + Phosphate + UDP-N-acetylmuramoyl-L-alanine  (cytosol)
   Genes: WP_056423792.1

38. UDP-N-acetylmuramoyl-L-alanyl-D-glutamate synthetase, EC 6.3.2.9
   ATP + D-Glutamate + UDP-N-acetylmuramoyl-L-alanine → ADP + H+ + Phosphate + UDP-N-acetylmuramoyl-L-alanyl-D-glutamate  (cytosol)
   Genes: WP_235524004.1

39. UDP-N-acetylmuramoyl-L-alanyl-D-glutamyl-meso-2,6-diaminopimelate synthetase, EC 6.3.2.13
   Meso-2,6-Diaminoheptanedioate + ATP + UDP-N-acetylmuramoyl-L-alanyl-D-glutamate → ADP + H+ + Phosphate + UDP-N-acetylmuramoyl-L-alanyl-D-gamma-glutamyl-meso-2,6-diaminopimelate  (cytosol)
   Genes: WP_056423782.1

40. UTP-glucose-1-phosphate uridylyltransferase (irreversible), EC 2.7.7.64, 2.7.7.9
   D-Glucose 1-phosphate + H+ + UTP → Diphosphate + UDPglucose  (cytosol)
   Genes: WP_056428718.1

41. Glutamine-fructose-6-phosphate transaminase, EC 2.6.1.16
   D-Fructose 6-phosphate + L-Glutamine → D-Glucosamine 6-phosphate + L-Glutamate  (cytosol)
   Genes: WP_056423724.1 or WP_056427625.1

42. Phosphoglucosamine mutase, EC 5.4.2.10
   D-Glucosamine 1-phosphate ⇌ D-Glucosamine 6-phosphate  (cytosol)
   Genes: WP_056421893.1 or WP_056426486.1

43. Glutamate racemase, EC 5.1.1.3
   D-Glutamate ⇌ L-Glutamate  (cytosol)
   Genes: WP_056423041.1

44. Myo-inositol 1-phosphatase, EC 3.1.3.25
   H2O + 1D-myo-Inositol 1-phosphate → Myo-Inositol + Phosphate  (cytosol)
   Genes: WP_056423760.1 or WP_056424379.1 or WP_056428168.1

45. Undecaprenyl-diphosphatase
   H2O + Undecaprenyl diphosphate → H+ + Phosphate + Undecaprenyl phosphate  (cytosol)
   Genes: WP_056421768.1

46. GDP-mannose phyrophosphatase, EC 3.6.1.-, 3.6.1.21
   GDP-D-mannose + H2O → GMP + 2 H+ + D-Mannose 1-phosphate  (cytosol)

47. Mannose-1-phosphate guanylyltransferase (GDP), EC 2.7.7.22
   GDP + H+ + D-Mannose 1-phosphate → GDP-D-mannose + Phosphate  (cytosol)
   Genes: WP_056423857.1 or WP_056425498.1

Boundary reactions, extracellular space, leaves the system: Undecaprenyl phosphate.

Genes: WP_056424761.1, WP_056424990.1, WP_056423797.1, WP_056421557.1, WP_056421604.1, WP_056424312.1, WP_056423559.1, WP_056426844.1, WP_056423718.1, WP_056428718.1, WP_056423724.1, WP_056427625.1, WP_056423041.1, WP_056423857.1, WP_056425498.1, WP_056423760.1, WP_056424379.1, WP_056428168.1, WP_056423786.1, WP_056421893.1, WP_056426486.1, WP_056423782.1, WP_056422574.1, WP_056427149.1, WP_056423790.1, WP_235524004.1, WP_056423792.1, WP_056426710.1, WP_056421768.1, WP_056423784.1

Subsystem: Cell Envelope Biosynthesis